Cardiolipin Biosynthesis CL(i-14:0/a-13:0/i-21:0/a-13:0)[rac] (SMP0409899)

Organism: Mus musculus
Category: Metabolite Pathway / Metabolic

Summary:
Cardiolipin (CL) is an important component of the inner mitochondrial membrane where it constitutes about 20% of the total lipid composition. It is essential for the optimal function of numerous enzymes that are involved in mitochondrial energy metabolism (Wikipedia). Cardiolipin biosynthesis occurs mainly in the mitochondria, but there also exists an alternative synthesis route for CDP-diacylglycerol that takes place in the endoplasmic reticulum. This second route may supplement this pathway. All membrane-localized enzymes are coloured dark green in the image. First, dihydroxyacetone phosphate (or glycerone phosphate) from glycolysis is used by the cytosolic enzyme glycerol-3-phosphate dehydrogenase [NAD(+)] to synthesize sn-glycerol 3-phosphate. Second, the mitochondrial outer membrane enzyme glycerol-3-phosphate acyltransferase esterifies an acyl-group to the sn-1 position of sn-glycerol 3-phosphate to form 1-acyl-sn-glycerol 3-phosphate (lysophosphatidic acid or LPA). Third, the enzyme 1-acyl-sn-glycerol-3-phosphate acyltransferase converts LPA into phosphatidic acid (PA or 1,2-diacyl-sn-glycerol 3-phosphate) by esterifying an acyl-group to the sn-2 position of the glycerol backbone. PA is then transferred to the inner mitochondrial membrane to continue cardiolipin synthesis. Fourth, magnesium-dependent phosphatidate cytidylyltransferase catalyzes the conversion of PA into CDP-diacylglycerol. Fifth, CDP-diacylglycerol--glycerol-3-phosphate 3-phosphatidyltransferase synthesizes phosphatidylglycerophosphate (PGP). Sixth, phosphatidylglycerophosphatase and protein-tyrosine phosphatase dephosphorylates PGP to form phosphatidylglycerol (PG). Last, cardiolipin synthase catalyzes the synthesis of cardiolipin by transferring a phosphatidyl group from a second CDP-diacylglycerol to PG. It requires a divalent metal cation cofactor.

References:
PMID 3027100, PMID 3755721, PMID 3015943, PMID 1721057, PMID 16682971, PMID 16141072